Leifsonia_xyli_subsp._xyli_str._CTCB07_SEED_model (yw595/SEED): Methionine Biosynthesis
Organism: Leifsonia xyli subsp. xyli str. CTCB07
11 reactions and 7 genes.

1. L-Homoserine:NADP+ oxidoreductase (rxn01302), EC 1.1.1.3
   NADP + L-Homoserine <=> NADPH + H+ + L-Aspartate4-semialdehyde  (cytosol)
   Genes: peg.95

2. serine O-acetyltransferase (rxn00423), EC 2.3.1.30
   Acetyl-CoA + L-Serine => CoA + O-Acetyl-L-serine  (cytosol)
   Genes: peg.100

3. ATP:L-homoserine O-phosphotransferase (rxn01300), EC 2.7.1.39
   ATP + L-Homoserine <=> ADP + O-Phospho-L-homoserine  (cytosol)
   Genes: peg.97

4. Acetyl-CoA:L-homoserine O-acetyltransferase (rxn01303), EC 2.3.1.31
   Acetyl-CoA + L-Homoserine => CoA + O-Acetyl-L-homoserine  (cytosol)
   Genes: peg.1125

5. O-Acetyl-L-homoserine acetate-lyase (adding methanethiol) (rxn06078), EC 2.5.1.49
   H2S2O3 + O-Acetyl-L-homoserine + trdrd <=> Acetate + Sulfite + Homocysteine + trdox  (cytosol)
   Genes: peg.1123

6. O-Acetyl-L-homoserine succinate-lyase (adding cysteine) (rxn02302), EC 2.5.1.49
   L-Cysteine + O-Acetyl-L-homoserine <=> Acetate + Cystathionine  (cytosol)
   Genes: peg.1369

7. O-Succinyl-L-homoserine succinate-lyase (adding cysteine) (rxn01816), EC 4.2.99.9
   Succinate + Cystathionine <=> L-Cysteine + O-Succinyl-L-homoserine  (cytosol)
   Genes: peg.1369

8. O-Succinyl-L-homoserine succinate-lyase (adding cysteine) (rxn00740), EC 2.5.1.48
   H2O + O-Succinyl-L-homoserine => NH3 + Succinate + H+ + 2-Oxobutyrate  (cytosol)
   Genes: peg.1369

9. O-Succinyl-L-homoserine succinate-lyase (adding cysteine) (rxn05957), EC 2.5.1.48
   H2S + O-Succinyl-L-homoserine <=> Succinate + H+ + Homocysteine  (cytosol)
   Genes: peg.1123

10. O-Acetyl-L-homoserine acetate-lyase (adding methanethiol) (rxn00952), EC 2.5.1.49
   H2S + O-Acetyl-L-homoserine => Acetate + H+ + Homocysteine  (cytosol)
   Genes: peg.1123

11. ATP:L-methione S-adenosyltransferase (rxn00126), EC 2.5.1.6
   H2O + ATP + L-Methionine => Phosphate + PPi + S-Adenosyl-L-methionine  (cytosol)
   Genes: peg.485